SRR9219934.asm1 (Gibbons-Lab/2021_microbiome_course_data): Alternate Carbon and Nitrogen source, D Amino acids Metabolism
Organism: an organism or community that the file does not name
9 reactions and 2 genes.
The model file names no subsystems; reactions are grouped by the subsystem or pathway that their identifiers have in BiGG, VMH, KEGG or MetaCyc, so a group may be only a fragment of its pathway.

1. D Amino acid dehydrogenase  val D (DAAD12)
   Flavin adenine dinucleotide oxidized + H2O + D Valine + 2 H+ → 3-Methyl-2-oxobutanoate + Flavin adenine dinucleotide reduced + Ammonium  (cytosol)
   Genes: k141_175_55

2. D Amino acid dehydrogenase  arg D (DAAD2)
   D-Arginine + Flavin adenine dinucleotide oxidized + H2O → 2-Oxoarginine + Flavin adenine dinucleotide reduced + Ammonium  (cytosol)
   Genes: k141_175_55

3. D Amino acid dehydrogenase  orn D (DAAD5)
   Flavin adenine dinucleotide oxidized + H2O + D-Ornithine → 5-Amino-2-oxopentanoate + Flavin adenine dinucleotide reduced + Ammonium  (cytosol)
   Genes: k141_175_55

4. D Amino acid dehydrogenase  pro D (DAAD7)
   Flavin adenine dinucleotide oxidized + D-Proline → 1-Pyrroline-2-carboxylate + Flavin adenine dinucleotide reduced  (cytosol)
   Genes: k141_175_55

5. Delta1 piperideine 2 carboxylate reductase (1P2CBXLR)
   1-Pyrroline-2-carboxylate + 2 H+ + Nicotinamide adenine dinucleotide phosphate - reduced → Nicotinamide adenine dinucleotide phosphate + L-Proline  (cytosol)

6. D Amino acid dehydrogenase  ser D (DAAD8)
   Flavin adenine dinucleotide oxidized + H2O + D-Serine → Flavin adenine dinucleotide reduced + Hydroxypyruvate + Ammonium  (cytosol)
   Genes: k141_175_55

7. Cysteine racemase (DLCYSR)
   L-Cysteine ⇌ D-Cysteine  (cytosol)
   Genes: k141_75_47

8. Methionine racemase (DLMETR)
   L-Methionine ⇌ D-Methionine  (cytosol)
   Genes: k141_75_47

9. D Amino acid dehydrogenase  D met (DAAD4)
   Flavin adenine dinucleotide oxidized + H2O + D-Methionine → 2-keto-4-methylthiobutyrate + Flavin adenine dinucleotide reduced + Ammonium  (cytosol)
   Genes: k141_175_55

Genes: k141_175_55, k141_75_47